Porphyrin and chlorophyll metabolism in an organism or community that the file does not name
Subsystem of AAA044O16 (joshamilton/Hamilton_acI_2017), a genome-scale metabolic model of an organism or community that the file does not name. It holds 3 reactions and 3 genes.
The model file names no subsystems; reactions are grouped by the subsystem or pathway that their identifiers have in BiGG, VMH, KEGG or MetaCyc, so a group may be only a fragment of its pathway.

reaction | equation | compartment | EC | gene rule | PMID
rxn01629_c: (S)-4-Amino-5-oxopentanoate 4,5-aminomutase | 5-Aminolevulinate <=> L-Glutamate1-semialdehyde | cytosol | 5.4.3.8 | AAA044O16_CDS_1742 | -
rxn08707_c: Heme O synthase | Heme + Farnesyldiphosphate <=> hemeO | cytosol | 2.5.1.- | AAA044O16_CDS_2117 | -
rxn06937_c: L-Glutamate:tRNA(Glu) ligase (AMP-forming) | L-Glutamate + tRNA-Glu => L-Glutamyl-tRNA-Glu | cytosol | 6.1.1.17, 6.1.1.24 | AAA044O16_CDS_2103 | -

Genes: AAA044O16_CDS_1742, AAA044O16_CDS_2117, AAA044O16_CDS_2103